One subsystem of AGORA2 Helicobacter pylori v225d, a genome-scale metabolic model of Helicobacter pylori v225d, version 2.01: 18 reactions and 2 genes.
Reactions are grouped by the subsystem they have in other AGORA2 strains.

- L-alanyl-L-aspartate + H2O ⇌ L-alanine + L-aspartate in the cytoplasm. Hydrolysis of L-alanyl-L-aspartate (EC 3.4.11.23), encoded by HPV225_RS06225 or HPV225_RS02700. MetaNetX MNXR63966.
- L-alanyl-L-glutamine + H2O ⇌ L-alanine + L-glutamine in the cytoplasm. Hydrolysis of L-alanyl-L-glutamine (EC 3.4.11.23), encoded by HPV225_RS06225 or HPV225_RS02700. MetaNetX MNXR63967.
- L-alanyl-L-glutamate + H2O ⇌ L-alanine + L-glutamate in the cytoplasm. Hydrolysis of L-alanyl-L-glutamate (EC 3.4.11.23), encoded by HPV225_RS06225 or HPV225_RS02700. MetaNetX MNXR46338.
- L-alanylglycine + H2O ⇌ L-alanine + Glycine in the cytoplasm. Hydrolysis of L-alanylglycine (EC 3.4.11.23), encoded by HPV225_RS06225 or HPV225_RS02700. MetaNetX MNXR63968.
- L-alanyl-L-histidine + H2O ⇌ L-alanine + L-histidine in the cytoplasm. Hydrolysis of L-alanyl-L-histidine (EC 3.4.11.23), encoded by HPV225_RS06225 or HPV225_RS02700. MetaNetX MNXR63969.
- L-alanyl-L-leucine + H2O ⇌ L-alanine + L-leucine in the cytoplasm. Hydrolysis of L-alanyl-L-leucine (EC 3.4.11.23), encoded by HPV225_RS06225 or HPV225_RS02700. MetaNetX MNXR14387.
- L-alanyl-L-threonine + H2O ⇌ L-alanine + L-threonine in the cytoplasm. Hydrolysis of L-alanyl-L-threonine (EC 3.4.11.23), encoded by HPV225_RS06225 or HPV225_RS02700. MetaNetX MNXR80879.
- H2O + L-methionyl-L-alanine ⇌ L-alanine + L-methionine in the cytoplasm. Hydrolysis of L-methionyl-L-alanine (EC 3.4.11.23), encoded by HPV225_RS06225 or HPV225_RS02700. MetaNetX MNXR80876.
- Glycyl-L-methionine + H2O ⇌ Glycine + L-methionine in the cytoplasm. Hydrolysis of Glycyl-L-methionine (EC 3.4.11.23), encoded by HPV225_RS06225 or HPV225_RS02700. MetaNetX MNXR63965.
- Glycyl-L-asparagine + H2O ⇌ L-asparagine + Glycine in the cytoplasm. Hydrolysis of Glycyl-L-asparagine (EC 3.4.11.23), encoded by HPV225_RS06225 or HPV225_RS02700. MetaNetX MNXR63971.
- Glycyl-L-aspartate + H2O ⇌ L-aspartate + Glycine in the cytoplasm. Hydrolysis of Glycyl-L-aspartate (EC 3.4.11.23), encoded by HPV225_RS06225 or HPV225_RS02700. MetaNetX MNXR63975.
- Glycyl-L-glutamine + H2O ⇌ L-glutamine + Glycine in the cytoplasm. Hydrolysis of Glycyl-L-glutamine (EC 3.4.11.23), encoded by HPV225_RS06225 or HPV225_RS02700. MetaNetX MNXR63972.
- Glycyl-L-glutamate + H2O ⇌ L-glutamate + Glycine in the cytoplasm. Hydrolysis of Glycyl-L-glutamate (EC 3.4.11.23), encoded by HPV225_RS06225 or HPV225_RS02700. MetaNetX MNXR63973.
- Glycylleucine + H2O ⇌ Glycine + L-leucine in the cytoplasm. Hydrolysis of Glycylleucine (EC 3.4.11.2), encoded by HPV225_RS06225 or HPV225_RS02700. MetaNetX MNXR100349.
- Glycylphenylalanine + H2O ⇌ Glycine + L-phenylalanine in the cytoplasm. Hydrolysis of Glycylphenylalanine (EC 3.4.11.2), encoded by HPV225_RS06225 or HPV225_RS02700. MetaNetX MNXR100357.
- Glycylproline + H2O ⇌ Glycine + L-proline in the cytoplasm. Hydrolysis of Prolylglycine (EC 3.4.13.18), encoded by HPV225_RS06225 or HPV225_RS02700. MetaNetX MNXR100360.
- Glycyl-L-tyrosine + H2O ⇌ Glycine + L-tyrosine in the cytoplasm. Hydrolysis of Glycyl-L-tyrosine (EC 3.4.11.23), encoded by HPV225_RS06225 or HPV225_RS02700. MetaNetX MNXR29607.
- Gly-Cys + H2O → L-cysteine + Glycine in the cytoplasm. Gly-Cys aminopeptidase, encoded by HPV225_RS06225 or HPV225_RS02700. MetaNetX MNXR29604.

Subsystem: Peptide metabolism